Vitamin B2 metabolism in Helicobacter pylori 26695
Subsystem of AGORA 1.03 Helicobacter pylori 26695, a genome-scale metabolic model of Helicobacter pylori 26695. It holds 11 reactions and 8 genes.

1. 3,4-Dihydroxy-2-butanone-4-phosphate synthase (DB4PS), EC 4.1.99.12
   D-ribulose 5-phosphate(2-) → 3,4-dihydroxy-2-butanone 4-phosphate + Formate + H+  (cytosol)
   Genes: (85962.8.peg.834 and 85962.8.peg.836) or 85962.8.peg.836

2. riboflavin synthase (RBFSa), EC 2.5.1.78, 2.5.1.9
   4-(1-D-Ribitylamino)-5-aminouracil + 3,4-dihydroxy-2-butanone 4-phosphate → 6,7-Dimethyl-8-(1-D-ribityl)lumazine + 2 H2O + phosphate  (cytosol)
   Genes: 85962.8.peg.2

3. riboflavin synthase (RBFSb), EC 2.5.1.9
   2 6,7-Dimethyl-8-(1-D-ribityl)lumazine → 4-(1-D-Ribitylamino)-5-aminouracil + Riboflavin  (cytosol)
   Genes: 85962.8.peg.1655

4. Riboflavin Kinase (RBFK), EC 2.7.1.26
   ATP + Riboflavin → ADP + FMN + H+  (cytosol)
   Genes: 85962.8.peg.1136

5. FMN Adenylyltransferase (FMNAT), EC 2.7.7.2
   ATP + FMN + H+ → FAD + Diphosphate  (cytosol)
   Genes: 85962.8.peg.1136

6. Ferroxidase (FERO), EC 1.16.3.1
   4 Fe2+ + 4 H+ + O2 → 4 Fe3+ + 2 H2O  (cytosol)
   Genes: 85962.8.peg.254

7. GTP cyclohydrolase II (GTPCII)
   GTP + 3 H2O → 2,5-Diamino-6-hydroxy-4-(5-phosphoribosylamino)-pyrimidine + Formate + 2 H+ + Diphosphate  (cytosol)
   Genes: 85962.8.peg.834 and 85962.8.peg.836

8. diaminohydroxyphosphoribosylaminopyrimidine deaminase (DHPPDA)
   2,5-Diamino-6-hydroxy-4-(5-phosphoribosylamino)-pyrimidine + H2O + H+ → 5-Amino-6-(5-phosphoribosylamino)uracil + Ammonium  (cytosol)
   Genes: 85962.8.peg.1581

9. 5-amino-6-(5-phosphoribosylamino)uracil reductase (APRAUR), EC 1.1.1.193
   5-Amino-6-(5-phosphoribosylamino)uracil + H+ + NADPH → 5-Amino-6-(5-phosphoribitylamino)uracil + NADP+  (cytosol)
   Genes: 85962.8.peg.1581

10. pyrimidine phosphatase (PMDPHT), EC 3.1.3.-, 3.1.3.104
   5-Amino-6-(5-phosphoribitylamino)uracil + H2O → 4-(1-D-Ribitylamino)-5-aminouracil + phosphate  (cytosol)

11. GTP diphosphokinase (GTPDPK), EC 2.7.6.5
   ATP + GTP → AMP + Guanosine 3-diphosphate 5-triphosphate + H+  (cytosol)
   Genes: 85962.8.peg.808

Genes: 85962.8.peg.1581, 85962.8.peg.834, 85962.8.peg.836, 85962.8.peg.254, 85962.8.peg.1136, 85962.8.peg.808, 85962.8.peg.2, 85962.8.peg.1655